gamma-hexachlorocyclohexane degradation in Megasphaera sp. MJR8396C
Subsystem of 2775506928_genes (wtscott31/megasphaera-mjr8396c-gem), a genome-scale metabolic model of Megasphaera sp. MJR8396C. It holds 3 reactions and 2 genes.

- H+ + NADH + Maleylacetate => NAD + 3-Oxoadipate in the cytosol. 3-oxoadipate:NAD+ oxidoreductase (EC 1.3.1.32), encoded by 2776383028 or 2776383276.
- H+ + NADPH + Maleylacetate => NADP + 3-Oxoadipate in the cytosol. 3-oxoadipate:NADP+ oxidoreductase (EC 1.3.1.32), encoded by 2776383028 or 2776383276.
- H+ + NADH + 5-Methylmaleylacetate => NAD + 2-Methyl-3-oxoadipate in the cytosol. maleylacetate reductase (EC 1.3.1.32), encoded by 2776383028 or 2776383276.

Genes: 2776383028, 2776383276